One subsystem of The Consensus Genome-Scale Metabolic Model of Yeast (hongzhonglu/digital_cell_course), a genome-scale metabolic model of Saccharomyces cerevisiae S288C: 3 reactions and 2 genes.

- FADH2 + fumarate ⇌ FAD + H+ + succinate in the cytoplasm. soluble fumarate reductase (EC 1.3.1.6), encoded by FRD1 [YEL047C]. PMID 22672422. model.S(601,351) curated (PR #222)
- FMNH2 + fumarate ⇌ FMN + H+ + succinate in the cytoplasm. fumarate reductase (FMN) (EC 1.3.1.6), encoded by FRD1 [YEL047C]. PMID 22672422, 12393208. MetaNetX ID curated (PR #220) | alternative MetaNetX ID MNXR99636 (PR #220) | model.S(601,767) curated (PR #222)
- fumarate + H+ + NADH → NAD + succinate in the mitochondrion. succinate:NAD+ oxidoreductase (EC 1.3.1.6), encoded by OSM1 [YJR051W]. added after new annotation (PR #142) | rxnDirection curated (PR #227)

Subsystem: Cellular response to anaerobic conditions